Phosphonate and phosphinate metabolism in Bacillus cereus F837/76
Subsystem of Path2Models BMID000000140619, a genome-scale metabolic model of Bacillus cereus F837/76. It holds 4 reactions and 7 genes.
The model assigns no subsystems; reactions are grouped by the KEGG pathway of their KEGG reaction, so a group may be only a fragment of its pathway. Arrows are two-way because the pipeline did not curate directions.

reaction | equation | compartment | EC | gene rule | PMID
MNXR6705_i: Phosphonoacetate phosphonohydrolase | H2O + hydrogen phosphonatoacetate(2-) ⇌ H(+) + acetate + phosphate | intracellular | 3.11.1.2 | bcf_24770 | -
MNXR18463_i: acetyl-CoA:demethylphosphinothricin N-acetyltransferase | H(+) + CoA + N-acetyl demethylphosphinothricin ⇌ acetyl-CoA(4-) + demethyl-phosphinothricin | intracellular | 2.3.1.- | bcf_10815 or bcf_13745 | -
MNXR8053_i: (2-Aminoethyl)phosphonate:pyruvate aminotransferase | (2-aminoethyl)phosphonic acid zwitterion + pyruvate ⇌ L-alanine zwitterion + phosphonoacetaldehyde | intracellular | 2.6.1.37 | bcf_06715 or MetaCyc_GHGC_1343_MONOMER | -
MNXR6727_i: 2-Phosphonoacetaldehyde phosphonohydrolase | H2O + phosphonoacetaldehyde ⇌ H(+) + acetaldehyde + phosphate | intracellular | 3.11.1.1 | bcf_06710 or MetaCyc_GHGC_1342_MONOMER | -

Genes: bcf_24770, bcf_06710, MetaCyc_GHGC_1342_MONOMER, bcf_10815, bcf_13745, bcf_06715, MetaCyc_GHGC_1343_MONOMER